A KEGG organism pathway
Organism: Porphyrobacter sp. CACIAM 03H1 (Prokaryotes > Bacteria > Alphaproteobacteria > Porphyrobacter)
Projected from a reference pathway through KEGG orthologs, so not all of it need apply to this organism.
Only part of this genome's gene assignments is listed here.

Reactions:
- L-Arginine => N2-Succinyl-L-arginine. Succinyl-CoA + L-Arginine <=> CoA + N2-Succinyl-L-arginine (R00832, EC 2.3.1.109). Catalysed by arginine N-succinyltransferase: CBR61_13555.
- N-Succinyl-L-glutamate 5-semialdehyde => N-Succinyl-L-glutamate. N-Succinyl-L-glutamate 5-semialdehyde + NAD+ + H2O <=> N-Succinyl-L-glutamate + NADH + H+ (R05049, EC 1.2.1.71). Catalysed by succinylglutamic semialdehyde dehydrogenase: astD (CBR61_07660).
- N-Acetylputrescine => N4-Acetylaminobutanal. N-Acetylputrescine + H2O + Oxygen <=> N4-Acetylaminobutanal + Ammonia + Hydrogen peroxide (R04025, EC 1.4.3.4). Catalysed by monoamine oxidase: CBR61_08735.
- 4-Guanidinobutanamide => 4-Guanidinobutanoate. 4-Guanidinobutanamide + H2O <=> 4-Guanidinobutanoate + Ammonia (R03180, EC 3.5.1.4). Catalysed by amidase: CBR61_12315.
- N-Carbamoylputrescine => Putrescine. N-Carbamoylputrescine + H2O <=> Putrescine + CO2 + Ammonia (R01152, EC 3.5.1.53). Catalysed by N-carbamoylputrescine amidase: aguB (CBR61_04045).

This pathway is Arginine and proline metabolism - Porphyrobacter sp. CACIAM 03H1.
KEGG pathway porc00330
Class: Metabolism > Amino acid metabolism
